Path2Models BMID000000141624: Reactions with no subsystem (part 1 of 3)
Organism: Caldivirga maquilingensis (strain ATCC 700844 / DSM 13496 / JCM 10307 / IC-167)
359 reactions and 251 genes.

1. O3-acetyl-L-serine:thiosulfate 2-amino-2-carboxyethyltransferase (reducing, L-cysteine-forming), EC 2.5.1.47, 2.5.1.49, 4.2.99.8
   H(+) + thioredoxin + trioxidosulfanidosulfate(1-) + O-acetyl-L-serine zwitterion ⇌ thioredoxin disulfide + acetate + L-cysteine zwitterion + HSO(3)(-)  (intracellular)
   Genes: CMAQ_RS08190 [Cmaq_1593]

2. citrate oxaloacetate-lyase (forming acetate from the pro-S carboxymethyl group of citrate), EC 4.1.3.6
   citrate ⇌ acetate + oxaloacetate  (intracellular)
   Genes: CMAQ_RS01570 [Cmaq_0306]

3. O-acetyl-L-homoserine:methanethiol 3-amino-3-carboxypropyltransferase, EC 2.5.1.49, 4.2.99.10
   H(+) + acetate + L-methionine zwitterion ⇌ methanethiol + O-acetyl-L-homoserine zwitterion  (intracellular)
   Genes: MetaCyc_GH9M_599_MONOMER or MetaCyc_GH9M_1002_MONOMER

4. MNXR32316_i, EC 2.1.1.152
   H(+) + S-adenosyl-L-homocysteine + acetate + precorrin-6A ⇌ precorrin-5(8-) + S-adenosyl-L-methionine + H2O  (intracellular)
   Genes: MetaCyc_GH9M_1256_MONOMER

5. MNXR710_i, EC 2.1.1.163
   H(+) + S-adenosyl-L-homocysteine + menaquinol-8 ⇌ S-adenosyl-L-methionine + 2-demethylmenaquinol-8  (intracellular)
   Genes: MetaCyc_GH9M_624_MONOMER

6. MNXR57577_i, EC 4.1.99.17
   3 H(+) + 5'-deoxyadenosine + formate + L-methionine zwitterion + 4-amino-2-methyl-5-phosphonatomethylpyrimidine(2-) + carbon monoxide ⇌ S-adenosyl-L-methionine + 5-amino-1-(5-phosphonato-D-ribosyl)imidazol-3-ium  (intracellular)

7. MNXR21426_i, EC 2.1.1.98
   H(+) + S-adenosyl-L-homocysteine + 2-[3-carboxy-3-(dimethylammonio)propyl]-L-histidine in eEF-2 ⇌ S-adenosyl-L-methionine + 2-[3-carboxy-3-(methylammonio)propyl]-L-histidine in eEF-2  (intracellular)
   Genes: MetaCyc_GH9M_2036_MONOMER

8. MNXR37393_i, EC 2.1.1.98
   H(+) + S-adenosyl-L-homocysteine + 2-[3-carboxy-3-(methylammonio)propyl]-L-histidine in eEF-2 ⇌ S-adenosyl-L-methionine + 2-(3-carboxy-3-aminopropyl)-L-histidine in eEF-2  (intracellular)
   Genes: MetaCyc_GH9M_2036_MONOMER

9. MNXR49457_i
   H(+) + 5'-S-methyl-5'-thioadenosine + 2-(3-carboxy-3-aminopropyl)-L-histidine in eEF-2 ⇌ S-adenosyl-L-methionine + an L-histidine in eEF-2  (intracellular)

10. MNXR21425_i, EC 2.1.1.98
   H(+) + diphthine in eEF-2 + S-adenosyl-L-homocysteine ⇌ S-adenosyl-L-methionine + 2-[3-carboxy-3-(dimethylammonio)propyl]-L-histidine in eEF-2  (intracellular)
   Genes: MetaCyc_GH9M_2036_MONOMER

11. MNXR19361_i, EC 2.1.1.77
   H(+) + S-adenosyl-L-homocysteine + a protein L-β-isoaspartate α-methyl ester ⇌ S-adenosyl-L-methionine + a [protein]-L-β-isoaspartate  (intracellular)
   Genes: MetaCyc_GH9M_1573_MONOMER

12. MNXR49698_i, EC 2.1.1.-
   S-adenosyl-L-homocysteine + a methylated methyl acceptor ⇌ S-adenosyl-L-methionine + a demethylated methyl acceptor  (intracellular)

13. S-adenosyl-L-methionine:uroporphyrinogen-III C-methyltransferase, EC 2.1.1.107
   H(+) + S-adenosyl-L-homocysteine + precorrin-1(8-) ⇌ S-adenosyl-L-methionine + uroporphyrinogen III(8-)  (intracellular)
   Genes: MetaCyc_GH9M_1771_MONOMER

14. MNXR57541_i, EC 2.1.1.221
   H(+) + S-adenosyl-L-homocysteine + N1-methylguanine9 in tRNA ⇌ guanine9 in tRNA + S-adenosyl-L-methionine  (intracellular)
   Genes: MetaCyc_GH9M_1670_MONOMER

15. MNXR57540_i, EC 2.1.1.228
   H(+) + S-adenosyl-L-homocysteine + N1-methylguanine37 in tRNA ⇌ guanine37 in tRNA + S-adenosyl-L-methionine  (intracellular)
   Genes: MetaCyc_GH9M_1670_MONOMER

16. MNXR62590_i
   H(+) + N2-dimethylguanine10 in tRNA + S-adenosyl-L-homocysteine ⇌ S-adenosyl-L-methionine + an N2-methylguanine10 in tRNA  (intracellular)
   Genes: MetaCyc_GH9M_1341_MONOMER

17. MNXR57538_i, EC 2.1.1.214
   H(+) + S-adenosyl-L-homocysteine + an N2-methylguanine10 in tRNA ⇌ S-adenosyl-L-methionine + a guanine10 in tRNA  (intracellular)

18. MNXR57535_i, EC 2.1.1.213
   2 H(+) + N2-dimethylguanine10 in tRNA + 2 S-adenosyl-L-homocysteine ⇌ 2 S-adenosyl-L-methionine + a guanine10 in tRNA  (intracellular)
   Genes: MetaCyc_GH9M_1341_MONOMER

19. RXN-13826
   precorrin-7: C44H52N4O14 + S-adenosyl-L-methionine ⇌ precorrin-8X(7-) + S-adenosyl-L-homocysteine + 2 H(+)  (intracellular)

20. RXN-13824
   precorrin-6B + S-adenosyl-L-methionine ⇌ precorrin-7: C44H52N4O14 + S-adenosyl-L-homocysteine + CO(2) + 3 H(+)  (intracellular)

21. MNXR6043_i, EC 2.1.1.107
   S-adenosyl-L-homocysteine + precorrin-2(7-) ⇌ S-adenosyl-L-methionine + precorrin-1(8-)  (intracellular)
   Genes: MetaCyc_GH9M_497_MONOMER or MetaCyc_GH9M_598_MONOMER or MetaCyc_GH9M_795_MONOMER or MetaCyc_GH9M_878_MONOMER or MetaCyc_GH9M_1256_MONOMER

22. MNXR36765_i, EC 2.1.1.131
   2 H(+) + precorrin-4(8-) + S-adenosyl-L-homocysteine ⇌ S-adenosyl-L-methionine + precorrin-3B  (intracellular)

23. MNXR37261_i, EC 1.14.13.83
   H2O + NAD(+) + precorrin-3B ⇌ H(+) + NADH(2-) + precorrin-3A(7-) + dioxygen  (intracellular)

24. 2-Propyn-1-al:NAD+ oxidoreductase, EC 1.2.1.3
   H2O + prop-2-ynal + NAD(+) ⇌ 2 H(+) + NADH(2-) + propynoate  (intracellular)
   Genes: CMAQ_RS09145 [Cmaq_1779]

25. pyruvate:NAD+ 2-oxidoreductase (CoA-acetylating), EC 1.2.1.-, 1.2.1.51, 1.2.4.1, 1.8.1.4, 2.3.1.12
   CoA + pyruvate + NAD(+) ⇌ NADH(2-) + CO(2) + acetyl-CoA(4-)  (intracellular)
   Genes: CMAQ_RS01275 [Cmaq_0249] or CMAQ_RS08795 [Cmaq_1710] or CMAQ_RS08800 [Cmaq_1711] or CMAQ_RS08805 [Cmaq_1712] or CMAQ_RS08810 [Cmaq_1713] or porB [Cmaq_1860] or CMAQ_RS09585 [Cmaq_1861] or CMAQ_RS09590 [Cmaq_1862] or CMAQ_RS09595 [Cmaq_1863] or MetaCyc_GH9M_255_MONOMER

26. MNXR61852_i, EC 6.4.1.2
   H(+) + ADP + phosphate + malonyl-CoA ⇌ acetyl-CoA(4-) + ATP + bicarbonate  (intracellular)

27. MNXR62080_i, EC 6.4.1.3
   H(+) + ADP + phosphate + (S)-methylmalonyl-CoA ⇌ ATP + bicarbonate + propanoyl-CoA  (intracellular)

28. MNXR6776_i, EC 4.1.1.31
   oxaloacetate + phosphate ⇌ bicarbonate + phosphoenolpyruvate  (intracellular)
   Genes: MetaCyc_GH9M_1959_MONOMER

29. R07641, EC 6.3.4.16, 6.3.5.5
   2 H(+) + carbamoyl phosphate(2-) + 2 ADP + phosphate ⇌ NH4(+) + 2 ATP + bicarbonate  (intracellular)
   Genes: MetaCyc_GH9M_1327_MONOMER or MetaCyc_GH9M_1328_MONOMER

30. MNXR63351_i
   2 H(+) + H2O + dioxygen + 4-Imidazolone-5-propanoate ⇌ NH4(+) + formate + 4-oxoglutaramate  (intracellular)

31. MNXR22864_i
   H2O + formyl-isoglutamine ⇌ formate + L-isoglutamine  (intracellular)

32. GTP 7,8-8,9-dihydrolase, EC 3.5.4.16
   H2O + GTP ⇌ H(+) + formate + 7,8-dihydroneopterin 3'-triphosphate(4-)  (intracellular)
   Genes: MetaCyc_GH9M_533_MONOMER

33. glycinamide ribonucleotide transformylase, EC 2.1.2.-
   H(+) + N(2)-formyl-N(1)-(5-phospho-D-ribosyl)glycinamide(2-) + ADP + phosphate ⇌ ATP + formate + N(1)-(5-phospho-D-ribosyl)glycinamide(1-)  (intracellular)
   Genes: MetaCyc_GH9M_675_MONOMER

34. R09094
   H(+) + formate ⇌ CO(2) + H2  (intracellular)
   Genes: MetaCyc_GH9M_439_MONOMER

35. 2-Oxoglutarate dehydrogenase complex, EC 1.2.1.52, 1.2.4.2, 1.8.1.4, 2.3.1.61
   CoA + 2-oxoglutarate + NAD(+) ⇌ NADH(2-) + CO(2) + succinyl-CoA(5-)  (intracellular)
   Genes: CMAQ_RS01275 [Cmaq_0249] or CMAQ_RS04010 [Cmaq_0785] or CMAQ_RS05480 [Cmaq_1071] or CMAQ_RS05485 [Cmaq_1072]

36. 2-oxoglutarate:[dihydrolipoyllysine-residue succinyltransferase]-lipoyllysine 2-oxidoreductase (decarboxylating, acceptor-succinylating), EC 1.2.4.2
   2 H(+) + 2-oxoglutarate + Enzyme N6-(lipoyl)lysine ⇌ CO(2) + [Dihydrolipoyllysine-residue succinyltransferase] S-succinyldihydrolipoyllysine  (intracellular)
   Genes: CMAQ_RS01275 [Cmaq_0249] or CMAQ_RS04010 [Cmaq_0785] or CMAQ_RS05480 [Cmaq_1071] or CMAQ_RS05485 [Cmaq_1072]

37. RXN-13158.c, EC 1.1.1.85
   NAD(+) + (2R,3S)-3-isopropylmalate(2-) ⇌ NADH(2-) + CO(2) + 4-methyl-2-oxopentanoate  (intracellular)
   Genes: CMAQ_RS06005 [Cmaq_1172] or MetaCyc_GH9M_1198_MONOMER

38. MNXR63289_i
   H(+) + 2-acetyllactate + an oxidized electron acceptor ⇌ CO(2) + butane-2,3-dione + AH2  (intracellular)

39. succinate:acceptor oxidoreductase, EC 1.3.99.1
   AH2 + fumarate(2-) ⇌ succinate(2-) + an oxidized electron acceptor  (intracellular)
   Genes: CMAQ_RS06960 [Cmaq_1355] or CMAQ_RS06965 [Cmaq_1356] or CMAQ_RS06970 [Cmaq_1357] or CMAQ_RS09625 [Cmaq_1869] or MetaCyc_GH9M_1390_MONOMER or MetaCyc_GH9M_1389_MONOMER or MetaCyc_GH9M_1911_MONOMER

40. (R)-2-hydroxy-acid:acceptor 2-oxidoreductase, EC 1.1.99.6
   pyruvate + AH2 ⇌ (R)-lactate + an oxidized electron acceptor  (intracellular)
   Genes: MetaCyc_GH9M_689_MONOMER or MetaCyc_GH9M_812_MONOMER or MetaCyc_GH9M_866_MONOMER

41. MNXR63676_i
   AH2 + benzoylsuccinyl-CoA ⇌ 2-carboxymethyl-3-hydroxyphenylpropionyl-CoA + an oxidized electron acceptor  (intracellular)
   Genes: MetaCyc_GH9M_345_MONOMER

42. AMP,sulfite:acceptor oxidoreductase (adenosine-5'-phosphosulfate-forming), EC 1.8.99.2
   2 H(+) + AMP + HSO(3)(-) + an oxidized electron acceptor ⇌ AH2 + adenosine 5'-phosphosulfate  (intracellular)
   Genes: MetaCyc_GH9M_279_MONOMER or MetaCyc_GH9M_280_MONOMER

43. MNXR58298_i, EC 1.2.99.2
   H2O + carbon monoxide + an oxidized electron acceptor ⇌ CO(2) + AH2  (intracellular)
   Genes: MetaCyc_GH9M_583_MONOMER or MetaCyc_GH9M_1838_MONOMER

44. NADH:acceptor oxidoreductase, EC 1.6.99.3, 1.6.99.5
   H(+) + NADH(2-) + an oxidized electron acceptor ⇌ AH2 + NAD(+)  (intracellular)
   Genes: MetaCyc_GH9M_311_MONOMER or MetaCyc_GH9M_438_MONOMER or MetaCyc_GH9M_439_MONOMER or MetaCyc_GH9M_1311_MONOMER

45. L-Histidinol:NAD+ oxidoreductase, EC 1.1.1.23
   3 H(+) + 2 NADH(2-) + L-histidine zwitterion ⇌ L-histidinol(1+) + H2O + 2 NAD(+)  (intracellular)
   Genes: hisD [Cmaq_1407] or MetaCyc_GH9M_1444_MONOMER

46. MNXR22324_i, EC 1.1.1.35
   H(+) + NADH(2-) + 3,22-dioxochol-4-en-24-oyl-CoA ⇌ NAD(+) + 22-hydroxy-3-oxochol-4-en-24-oyl-CoA  (intracellular)
   Genes: MetaCyc_GH9M_345_MONOMER

47. MNXR62429_i, EC 1.1.1.35
   H(+) + NADH(2-) + acetoacetyl-CoA ⇌ (S)-3-hydroxybutanoyl-CoA(4-) + NAD(+)  (intracellular)
   Genes: MetaCyc_GH9M_345_MONOMER

48. MNXR21331_i, EC 1.1.1.35
   H(+) + NADH(2-) + 4-hydroxybenzoyl-acetyl-CoA ⇌ 3-(4-hydroxyphenyl)-3-hydroxy-propionyl-CoA + NAD(+)  (intracellular)
   Genes: MetaCyc_GH9M_345_MONOMER

49. MNXR21330_i, EC 4.2.1.17
   H2O + 4-coumaroyl-CoA ⇌ 3-(4-hydroxyphenyl)-3-hydroxy-propionyl-CoA  (intracellular)
   Genes: MetaCyc_GH9M_1956_MONOMER

50. MNXR62629_i, EC 1.1.1.35
   H(+) + NADH(2-) + 3-oxohexanoyl-CoA ⇌ (S)-3-hydroxyhexanoyl-CoA + NAD(+)  (intracellular)
   Genes: MetaCyc_GH9M_345_MONOMER

51. MNXR62610_i, EC 1.1.1.35
   H(+) + NADH(2-) + 3-oxodecanoyl-CoA ⇌ (S)-3-hydroxydecanoyl-CoA + NAD(+)  (intracellular)
   Genes: MetaCyc_GH9M_345_MONOMER

52. MNXR22345_i, EC 1.1.1.35
   H(+) + NADH(2-) + 3-[(3aS,4S,5R,7aS)-5-hydroxy-7a-methyl-1-oxo-octahydro-1H-inden-4-yl]-3-oxopropanoyl-CoA ⇌ NAD(+) + 3-[(3aS,4S,5R,7aS)-5-hydroxy-7a-methyl-1-oxo-octahydro-1H-inden-4-yl]-3-hydroxypropanoyl-CoA  (intracellular)
   Genes: MetaCyc_GH9M_345_MONOMER

53. MNXR22320_i, EC 1.1.1.35
   H(+) + NADH(2-) + 3,24-dioxocholest-4-en-26-oyl-CoA ⇌ NAD(+) + 24-hydroxy-3-oxocholest-4-en-26-oyl-CoA  (intracellular)
   Genes: MetaCyc_GH9M_345_MONOMER

54. MNXR61444_i, EC 1.1.1.211, 1.1.1.35
   H(+) + NADH(2-) + 3-oxo-fatty acyl-CoA(4-) ⇌ a (3S)-3-hydroxyacyl-CoA + NAD(+)  (intracellular)
   Genes: MetaCyc_GH9M_345_MONOMER

55. MNXR20333_i, EC 4.2.1.17, 4.2.1.74
   H2O + a trans-2-enoyl-CoA ⇌ a (3S)-3-hydroxyacyl-CoA  (intracellular)
   Genes: MetaCyc_GH9M_1956_MONOMER

56. Dihydrolipoamide:NAD+ oxidoreductase, EC 1.8.1.4
   H(+) + NADH(2-) + lipoamide ⇌ (R)-dihydrolipoamide + NAD(+)  (intracellular)
   Genes: MetaCyc_GH9M_255_MONOMER

57. RXN66-479
   phytenal: C20H38O + NAD(+) + H2O ⇌ phytenate: C20H37O2 + NADH(2-) + 2 H(+)  (intracellular)

58. MNXR22349_i
   NADH(2-) + H2O ⇌ (6R)-6beta-hydroxy-1,4,5,6-tetrahydronicotinamide adenine dinucleotide  (intracellular)

59. MNXR22348_i
   NADH(2-) + H2O ⇌ (6S)-6beta-hydroxy-1,4,5,6-tetrahydronicotinamide adenine dinucleotide  (intracellular)

60. MNXR9877_i, EC 3.6.1.18, 3.6.1.22, 3.6.1.9
   2 H(+) + AMP + NMNH ⇌ NADH(2-) + H2O  (intracellular)
   Genes: MetaCyc_GH9M_253_MONOMER

61. MNXR23444_i, EC 1.14.99.40
   H(+) + NADH(2-) + FMNH2 + dioxygen ⇌ 5,6-dimethylbenzimidazole + D-erythrose 4-phosphate(2-) + unknown + NAD(+)  (intracellular)

62. MNXR61443_i, EC 1.1.1.178
   H(+) + NADH(2-) + 2-methylacetoacetyl-CoA(4-) ⇌ 2-methyl-3-hydroxybutyryl-CoA + NAD(+)  (intracellular)
   Genes: MetaCyc_GH9M_1797_MONOMER

63. MNXR64201_i, EC 4.2.1.17
   H2O + 2-methylbut-2-enoyl-CoA ⇌ 2-methyl-3-hydroxybutyryl-CoA  (intracellular)
   Genes: MetaCyc_GH9M_1956_MONOMER

64. MNXR19554_i, EC 2.7.1.160
   H2O + nicotinamide + ADP ribose 1'',2''-cyclic phosphate + an uncharged tRNA ⇌ NAD(+) + a 2'-phospho-[ligated tRNA]  (intracellular)

65. MNXR21892_i, EC 6.5.1.-
   diphosphate(3-) + AMP + a 2'-phospho-[ligated tRNA] ⇌ a 5' half-tRNA molecule with a 2',3' cyclic phosphate on its 3' end + ATP + a 3' half-tRNA molecule with a hydroxyl on its 5' end  (intracellular)

66. MNXR19678_i, EC 3.1.27.9
   a polycistronic tRNA precursor ⇌ a 5' half-tRNA molecule with a 2',3' cyclic phosphate on its 3' end + a tRNA intron + a 3' half-tRNA molecule with a hydroxyl on its 5' end  (intracellular)
   Genes: MetaCyc_GH9M_356_MONOMER

67. MNXR24190_i, EC 6.5.1.-
   a 3' half-tRNA molecule with a hydroxyl on its 5' end ⇌ a ligated tRNA  (intracellular)
   Genes: MetaCyc_GH9M_1141_MONOMER

68. MNXR63378_i
   NADH(2-) + CO(2) + 2-oxobutanoate ⇌ β-methyl-D-malate + NAD(+)  (intracellular)
   Genes: MetaCyc_GH9M_1198_MONOMER

69. MNXR61625_i
   CoA + 2-oxoglutarate + NAD(+) ⇌ NADH(2-) + CO(2) + succinyl-CoA  (intracellular)
   Genes: MetaCyc_GH9M_255_MONOMER

70. MNXR63636_i, EC 1.2.1.76
   H(+) + NADPH + succinyl-CoA ⇌ CoA + 4-oxobutanoate + NADP(+)  (intracellular)
   Genes: MetaCyc_GH9M_1759_MONOMER

71. MNXR1262_i
   H(+) + cobalt-precorrin-6A + NADPH ⇌ cobalt-precorrin-6B + NADP(+)  (intracellular)

72. MNXR17541_i, EC 2.1.1.-
   H(+) + S-adenosyl-L-homocysteine + cobalt-precorrin-7 ⇌ S-adenosyl-L-methionine + cobalt-precorrin-6B  (intracellular)

73. MNXR4115_i, EC 2.1.1.130
   H(+) + precorrin-3A(7-) + S-adenosyl-L-homocysteine ⇌ S-adenosyl-L-methionine + precorrin-2(7-)  (intracellular)

74. MNXR61936_i, EC 1.3.1.76
   2 H(+) + NADH(2-) + sirohydrochlorin ⇌ H(+) + precorrin-2(7-) + NAD(+)  (intracellular)
   Genes: MetaCyc_GH9M_1771_MONOMER

75. MNXR63613_i, EC 4.99.1.3
   4 H(+) + cobalt-precorrin-2 ⇌ precorrin-2(7-) + Co(2+)  (intracellular)

76. MNXR5286_i, EC 2.1.1.107
   H(+) + 2 S-adenosyl-L-homocysteine + precorrin-2(7-) ⇌ 2 S-adenosyl-L-methionine + uroporphyrinogen III(8-)  (intracellular)
   Genes: MetaCyc_GH9M_497_MONOMER or MetaCyc_GH9M_598_MONOMER or MetaCyc_GH9M_795_MONOMER or MetaCyc_GH9M_878_MONOMER

77. MNXR9219_i, EC 2.1.1.196
   2 H(+) + S-adenosyl-L-methionine + cobalt-precorrin-7 ⇌ CO(2) + S-adenosyl-L-homocysteine + cobalt-precorrin-8x  (intracellular)

78. MNXR37818_i
   cobalt-precorrin-8x ⇌ cobyrinate  (intracellular)

79. MNXR63614_i, EC 6.3.5.11
   2 H2O + 2 ATP + 2 L-glutamine zwitterion + cobyrinate ⇌ 3 H(+) + 2 ADP + 2 L-glutamate + 2 phosphate + cob(II)yrinic acid a,c diamide(4-)  (intracellular)
   Genes: MetaCyc_GH9M_824_MONOMER or MetaCyc_GH9M_1257_MONOMER

80. MNXR62101_i, EC 1.16.8.1
   3 H(+) + flavin mononucleotide + 2 cob(I)yrinate a,c-diamide ⇌ FMNH2 + 2 cob(II)yrinic acid a,c diamide(4-)  (intracellular)

81. L-glutamate:ferredoxin oxidoreductase (deaminating), EC 1.4.7.1
   3 H(+) + NH4(+) + 2 reduced ferredoxin + 2-oxoglutarate ⇌ 2 oxidized ferredoxin + H2O + L-glutamate  (intracellular)
   Genes: MetaCyc_GH9M_30_MONOMER or MetaCyc_GH9M_63_MONOMER or MetaCyc_GH9M_626_MONOMER

82. MNXR61480_i, EC 1.2.7.3
   CO(2) + 2 reduced ferredoxin + succinyl-CoA ⇌ CoA + 2 oxidized ferredoxin + 2-oxoglutarate  (intracellular)
   Genes: MetaCyc_GH9M_805_MONOMER or MetaCyc_GH9M_1095_MONOMER

83. MNXR3068_i, EC 1.1.1.286, 1.1.1.41
   D-threo-isocitrate(3-) + NAD(+) ⇌ NADH(2-) + CO(2) + 2-oxoglutarate  (intracellular)
   Genes: MetaCyc_GH9M_1778_MONOMER

84. MNXR19607_i, EC 1.2.4.2
   2 H(+) + a [2-oxoglutarate dehydrogenase E2 protein] N6-lipoyl-L-lysine + 2-oxoglutarate ⇌ a [2-oxoglutarate dehydrogenase E2 protein] N6-S-succinyldihydrolipoyl-L-lysine + CO(2)  (intracellular)

85. MNXR63852_i, EC 2.3.1.61
   H(+) + a [2-oxoglutarate dehydrogenase E2 protein] N6-dihydrolipoyl-L-lysine + succinyl-CoA ⇌ CoA + a [2-oxoglutarate dehydrogenase E2 protein] N6-S-succinyldihydrolipoyl-L-lysine  (intracellular)

86. MNXR63219_i
   H(+) + a 2(R)-hydroperoxy fatty acid ⇌ CO(2) + H2O + fatty aldehyde  (intracellular)

87. MNXR62641_i, EC 2.5.1.3
   2 H(+) + 2-Methyl-4-amino-5-hydroxymethylpyrimidine diphosphate + (R,Z)- 2-(2-carboxy-4-methylthiazol-5(2H)-ylidene)ethyl phosphate ⇌ diphosphate(3-) + CO(2) + thiamine(1+) monophosphate(2-)  (intracellular)
   Genes: MetaCyc_GH9M_61_MONOMER

88. MNXR62640_i, EC 2.5.1.3
   2 H(+) + 2-Methyl-4-amino-5-hydroxymethylpyrimidine diphosphate + 2-(2-carboxy-4-methylthiazol-5-yl)ethyl phosphate ⇌ diphosphate(3-) + CO(2) + thiamine(1+) monophosphate(2-)  (intracellular)
   Genes: MetaCyc_GH9M_61_MONOMER

89. MNXR62608_i, EC 4.1.1.32
   CO(2) + phosphoenolpyruvate + IDP ⇌ ITP(3-) + oxaloacetate  (intracellular)
   Genes: MetaCyc_GH9M_1959_MONOMER or MetaCyc_GH9M_731_MONOMER

90. MNXR52452_i, EC 1.1.5.4
   a menaquinol + oxaloacetate ⇌ a menaquinone + (S)-malate  (intracellular)

91. MNXR62553_i, EC 1.7.5.2
   H2O + dinitrogen oxide + a menaquinone ⇌ 2 nitric oxide + a menaquinol  (intracellular)
   Genes: MetaCyc_GH9M_294_MONOMER

92. MNXR52426_i, EC 1.7.5.1
   2 H(+) + nitrite + H2O + a menaquinone ⇌ 2 H(+) + nitrate + a menaquinol  (intracellular)
   Genes: MetaCyc_GH9M_589_MONOMER

93. MNXR52112_i, EC 1.3.5.4
   succinate(2-) + a menaquinone ⇌ a menaquinol + fumarate(2-)  (intracellular)
   Genes: MetaCyc_GH9M_1390_MONOMER

94. MNXR22505_i, EC 4.3.2.1
   L-canavanine + fumarate(2-) ⇌ canavaninosuccinate  (intracellular)
   Genes: MetaCyc_GH9M_785_MONOMER

95. MNXR20784_i, EC 6.3.4.5
   H(+) + canavaninosuccinate + diphosphate(3-) + AMP ⇌ O-ureidohomoserine + ATP + L-aspartate(1-)  (intracellular)
   Genes: MetaCyc_GH9M_784_MONOMER

96. MNXR23556_i, EC 2.1.3.-
   carbamoyl phosphate(2-) + L-canaline ⇌ O-ureidohomoserine + phosphate  (intracellular)
   Genes: MetaCyc_GH9M_93_MONOMER

97. MNXR64189_i, EC 1.3.5.1
   succinate(2-) + L-glutamine residue ⇌ an ubiquinol + fumarate(2-)  (intracellular)
   Genes: MetaCyc_GH9M_1390_MONOMER

98. MNXR62271_i, EC 1.1.5.5
   ethanol + L-glutamine residue ⇌ an ubiquinol + acetaldehyde  (intracellular)
   Genes: MetaCyc_GH9M_179_MONOMER or MetaCyc_GH9M_935_MONOMER or MetaCyc_GH9M_1201_MONOMER or MetaCyc_GH9M_1336_MONOMER or MetaCyc_GH9M_1652_MONOMER or MetaCyc_GH9M_1714_MONOMER or MetaCyc_GH9M_1721_MONOMER or MetaCyc_GH9M_1753_MONOMER or MetaCyc_GH9M_1759_MONOMER or MetaCyc_GH9M_1854_MONOMER

99. MNXR61470_i, EC 1.5.5.1
   a reduced electron-transfer flavoprotein + L-glutamine residue ⇌ an ubiquinol + an oxidized electron-transfer flavoprotein  (intracellular)
   Genes: MetaCyc_GH9M_490_MONOMER

100. MNXR63940_i, EC 1.7.99.4
   nitrite + H2O + L-glutamine residue ⇌ an ubiquinol + nitrate  (intracellular)
   Genes: MetaCyc_GH9M_589_MONOMER

101. MNXR63948_i, EC 1.3.5.2, 1.3.99.11
   (S)-dihydroorotate + L-glutamine residue ⇌ an ubiquinol + orotate  (intracellular)
   Genes: MetaCyc_GH9M_578_MONOMER

102. MNXR63900_i, EC 1.1.5.3
   L-glutamine residue + sn-glycerol 3-phosphate(2-) ⇌ an ubiquinol + glycerone phosphate  (intracellular)
   Genes: MetaCyc_GH9M_1839_MONOMER

103. MNXR62045_i, EC 1.6.5.3
   5 H(+) + NADH(2-) + L-glutamine residue ⇌ 4 H(+) + an ubiquinol + NAD(+)  (intracellular)
   Genes: MetaCyc_GH9M_1313_MONOMER

104. MNXR21100_i, EC 1.1.1.1
   H(+) + NADH(2-) + 3-methoxy-4-hydroxyphenylglycolaldehyde ⇌ 3-methoxy-4-hydroxyphenylglycol + NAD(+)  (intracellular)
   Genes: MetaCyc_GH9M_179_MONOMER or MetaCyc_GH9M_935_MONOMER or MetaCyc_GH9M_1201_MONOMER or MetaCyc_GH9M_1336_MONOMER or MetaCyc_GH9M_1652_MONOMER or MetaCyc_GH9M_1714_MONOMER or MetaCyc_GH9M_1721_MONOMER or MetaCyc_GH9M_1753_MONOMER or MetaCyc_GH9M_1759_MONOMER or MetaCyc_GH9M_1854_MONOMER

105. MNXR22914_i, EC 1.1.1.1
   H(+) + NADH(2-) + 3-methylthiopropanal ⇌ 3-methylthiopropanol + NAD(+)  (intracellular)
   Genes: MetaCyc_GH9M_179_MONOMER or MetaCyc_GH9M_935_MONOMER or MetaCyc_GH9M_1201_MONOMER or MetaCyc_GH9M_1336_MONOMER or MetaCyc_GH9M_1652_MONOMER or MetaCyc_GH9M_1714_MONOMER or MetaCyc_GH9M_1721_MONOMER or MetaCyc_GH9M_1753_MONOMER or MetaCyc_GH9M_1759_MONOMER or MetaCyc_GH9M_1854_MONOMER

106. Secondary_alcohol:NAD+ oxidoreductase, EC 1.1.1.1, 1.1.1.-
   H(+) + NADH(2-) + ketone ⇌ a secondary alcohol + NAD(+)  (intracellular)
   Genes: MetaCyc_GH9M_179_MONOMER or MetaCyc_GH9M_935_MONOMER or MetaCyc_GH9M_1201_MONOMER or MetaCyc_GH9M_1336_MONOMER or MetaCyc_GH9M_1652_MONOMER or MetaCyc_GH9M_1714_MONOMER or MetaCyc_GH9M_1721_MONOMER or MetaCyc_GH9M_1753_MONOMER or MetaCyc_GH9M_1759_MONOMER or MetaCyc_GH9M_1854_MONOMER

107. RXN66-478
   phytol + NAD(+) ⇌ phytenal: C20H38O + NADH(2-) + H(+)  (intracellular)
   Genes: MetaCyc_GH9M_179_MONOMER or MetaCyc_GH9M_935_MONOMER or MetaCyc_GH9M_1201_MONOMER or MetaCyc_GH9M_1336_MONOMER or MetaCyc_GH9M_1652_MONOMER or MetaCyc_GH9M_1714_MONOMER or MetaCyc_GH9M_1721_MONOMER or MetaCyc_GH9M_1753_MONOMER or MetaCyc_GH9M_1759_MONOMER or MetaCyc_GH9M_1854_MONOMER

108. 3-Methylbutanol:NAD(P) oxidoreductase, EC 1.1.1.1, 1.1.1.265
   H(+) + NADH(2-) + 3-methylbutanal ⇌ isoamylol + NAD(+)  (intracellular)
   Genes: MetaCyc_GH9M_179_MONOMER or MetaCyc_GH9M_935_MONOMER or MetaCyc_GH9M_1201_MONOMER or MetaCyc_GH9M_1336_MONOMER or MetaCyc_GH9M_1652_MONOMER or MetaCyc_GH9M_1714_MONOMER or MetaCyc_GH9M_1721_MONOMER or MetaCyc_GH9M_1753_MONOMER or MetaCyc_GH9M_1759_MONOMER or MetaCyc_GH9M_1854_MONOMER

109. MNXR22689_i, EC 1.1.1.1
   H(+) + NADH(2-) + 3-indoleglycolaldehyde ⇌ NAD(+) + indole-3-glycol  (intracellular)
   Genes: MetaCyc_GH9M_179_MONOMER or MetaCyc_GH9M_935_MONOMER or MetaCyc_GH9M_1201_MONOMER or MetaCyc_GH9M_1336_MONOMER or MetaCyc_GH9M_1652_MONOMER or MetaCyc_GH9M_1714_MONOMER or MetaCyc_GH9M_1721_MONOMER or MetaCyc_GH9M_1753_MONOMER or MetaCyc_GH9M_1759_MONOMER or MetaCyc_GH9M_1854_MONOMER

110. MNXR22890_i, EC 1.1.1.1
   H(+) + NADH(2-) + isobutyraldehyde ⇌ isobutanol + NAD(+)  (intracellular)
   Genes: MetaCyc_GH9M_179_MONOMER or MetaCyc_GH9M_935_MONOMER or MetaCyc_GH9M_1201_MONOMER or MetaCyc_GH9M_1336_MONOMER or MetaCyc_GH9M_1652_MONOMER or MetaCyc_GH9M_1714_MONOMER or MetaCyc_GH9M_1721_MONOMER or MetaCyc_GH9M_1753_MONOMER or MetaCyc_GH9M_1759_MONOMER or MetaCyc_GH9M_1854_MONOMER

111. MNXR22908_i, EC 1.1.1.1
   H(+) + NADH(2-) + 2-methylbutanal ⇌ 2-methylbutan-1-ol + NAD(+)  (intracellular)
   Genes: MetaCyc_GH9M_179_MONOMER or MetaCyc_GH9M_935_MONOMER or MetaCyc_GH9M_1201_MONOMER or MetaCyc_GH9M_1336_MONOMER or MetaCyc_GH9M_1652_MONOMER or MetaCyc_GH9M_1714_MONOMER or MetaCyc_GH9M_1721_MONOMER or MetaCyc_GH9M_1753_MONOMER or MetaCyc_GH9M_1759_MONOMER or MetaCyc_GH9M_1854_MONOMER

112. MNXR21032_i, EC 1.1.1.1
   H(+) + NADH(2-) + (5-hydroxyindol-3-yl)acetaldehyde ⇌ NAD(+) + 5-hydroxytryptophol  (intracellular)
   Genes: MetaCyc_GH9M_179_MONOMER or MetaCyc_GH9M_935_MONOMER or MetaCyc_GH9M_1201_MONOMER or MetaCyc_GH9M_1336_MONOMER or MetaCyc_GH9M_1652_MONOMER or MetaCyc_GH9M_1714_MONOMER or MetaCyc_GH9M_1721_MONOMER or MetaCyc_GH9M_1753_MONOMER or MetaCyc_GH9M_1759_MONOMER or MetaCyc_GH9M_1854_MONOMER

113. MNXR20704_i, EC 1.2.1.3
   H2O + octanal + NAD(+) ⇌ 2 H(+) + NADH(2-) + octanoate  (intracellular)
   Genes: MetaCyc_GH9M_73_MONOMER or MetaCyc_GH9M_1000_MONOMER or MetaCyc_GH9M_1819_MONOMER